Transport, Outer Membrane Porin in an organism or community that the file does not name
Subsystem of GCF_964251825.1 (pascalaldo/bigg_models_data), a genome-scale metabolic model of an organism or community that the file does not name. It holds 22 reactions and 2 genes.
The model file names no subsystems; reactions are grouped by the subsystem or pathway that their identifiers have in BiGG, VMH, KEGG or MetaCyc, so a group may be only a fragment of its pathway.

- CO2 [extracellular space] ⇌ CO2 [periplasm]. CO2 transport via diffusion (extracellular to periplasm), spontaneous (no gene).
- Fe2+ [extracellular space] ⇌ Fe2+ [periplasm]. Iron (II) transport via diffusion (extracellular to periplasm), encoded by CLOINNGCF_964251825_14655.
- Hydrogen peroxide [extracellular space] ⇌ Hydrogen peroxide [periplasm]. Hydrogen peroxide transport via diffusion (external), spontaneous (no gene).
- H2O [extracellular space] ⇌ H2O [periplasm]. H2O transport via diffusion (extracellular to periplasm), spontaneous (no gene).
- Magnesium [extracellular space] ⇌ Magnesium [periplasm]. Magnesium (Mg+2) transport via diffusion (extracellular to periplasm), encoded by CLOINNGCF_964251825_04935.
- Ammonium [extracellular space] ⇌ Ammonium [periplasm]. Ammonia transport via diffusion (extracellular to periplasm), spontaneous (no gene).
- O2 [extracellular space] ⇌ O2 [periplasm]. Oxygen transport via diffusion (extracellular to periplasm), spontaneous (no gene).
Boundary reactions, extracellular space, both ways: Adenine; 2-Aminoethylphosphonate; N-Acetyl-D-glucosamine(anhydrous)N-Acetylmuramic acid; Cadmium; D-Fructose; D Galactosamine C6H13NO5; Beta D-Galactose; Hypoxanthine; L-alanine-L-glutamate; 2(alpha-D-Mannosyl)-D-glycerate; D-Mannitol; L-Prolinylglycine; Selenate; Trehalose; Urea.

Genes: CLOINNGCF_964251825_14655, CLOINNGCF_964251825_04935